Pathway: Nucleotide metabolism - Botrytis cinerea (gray mold)
KEGG pathway bfu01232
Organism: Botrytis cinerea (gray mold) (Eukaryotes > Fungi > Ascomycetes > Leotiomycetes)
Genes are placed on KEGG's reference pathway by orthology. The organism may not use every step.
Class: Pathway map

## Deoxyribonucleotide biosynthesis, ADP/GDP/CDP/UDP => dATP/dGTP/dCTP/dUTP (module M00053, complete in this genome)
Step 1: ADP => dADP. dADP + Thioredoxin disulfide + H2O <=> Thioredoxin + ADP (R02017, EC 1.17.4.1). Catalysed by ribonucleoside-diphosphate reductase subunit M1: BCIN_04g06740; ribonucleoside-diphosphate reductase subunit M2: BCIN_08g01360.
Step 2: dADP <=> dATP. ATP + dADP <=> ADP + dATP (R01137, EC 2.7.4.6). Catalysed by nucleoside-diphosphate kinase: Bcynk1 (BCIN_02g01060).
Step 3: New starting compound: GDP => dGDP. dGDP + Thioredoxin disulfide + H2O <=> GDP + Thioredoxin (R02019, EC 1.17.4.1). Catalysed by ribonucleoside-diphosphate reductase subunit M1: BCIN_04g06740; ribonucleoside-diphosphate reductase subunit M2: BCIN_08g01360.
Step 4: dGDP <=> dGTP. ATP + dGDP <=> ADP + dGTP (R01857, EC 2.7.4.6). Catalysed by nucleoside-diphosphate kinase: Bcynk1.
Step 5: New starting compound: CDP => dCDP. dCDP + Thioredoxin disulfide + H2O <=> Thioredoxin + CDP (R02024, EC 1.17.4.1). Catalysed by ribonucleoside-diphosphate reductase subunit M1: BCIN_04g06740; ribonucleoside-diphosphate reductase subunit M2: BCIN_08g01360.
Step 6: dCDP <=> dCTP. ATP + dCDP <=> ADP + dCTP (R02326, EC 2.7.4.6). Catalysed by nucleoside-diphosphate kinase: Bcynk1.
Step 7: New starting compound: UDP <=> dUDP. dUDP + Thioredoxin disulfide + H2O <=> Thioredoxin + UDP (R02018, EC 1.17.4.1). Catalysed by ribonucleoside-diphosphate reductase subunit M1: BCIN_04g06740; ribonucleoside-diphosphate reductase subunit M2: BCIN_08g01360.
Step 8: dUDP <=> dUTP. ATP + dUDP <=> ADP + dUTP (R02331, EC 2.7.4.6). Catalysed by nucleoside-diphosphate kinase: Bcynk1.

## Pyrimidine deoxyribonucleotide biosynthesis, UDP => dTTP (module M00938, complete in this genome)
Step 1: UDP <=> dUDP. Reaction R02018 (BCIN_04g06740, BCIN_08g01360), as in step 7 of module M00053.
Step 2: dUDP <=> dUTP. Reaction R02331 (Bcynk1), as in step 8 of module M00053.
Step 3: dUTP => dUMP. dUTP + H2O <=> dUMP + Diphosphate (R02100, EC 3.6.1.23). Catalysed by dUTP diphosphatase: Bcdut1 (BCIN_01g06340).
Step 4: dUMP => dTMP. dUMP + 5,10-Methylenetetrahydrofolate <=> Dihydrofolate + dTMP (R02101, EC 2.1.1.45). Catalysed by thymidylate synthase: BCIN_12g02550.
Step 5: dTMP => dTDP. ATP + dTMP <=> ADP + dTDP (R02094, EC 2.7.4.9). Catalysed by dTMP kinase: Bccdc8 (BCIN_02g03820).
Step 6: dTDP <=> dTTP. ATP + dTDP <=> ADP + dTTP (R02093, EC 2.7.4.6). Catalysed by nucleoside-diphosphate kinase: Bcynk1.

## Adenine ribonucleotide biosynthesis, IMP => ADP,ATP (module M00049, complete in this genome)
Step 1: IMP => N6-(1,2-Dicarboxyethyl)-AMP. GTP + IMP + L-Aspartate <=> GDP + Orthophosphate + N6-(1,2-Dicarboxyethyl)-AMP (R01135, EC 6.3.4.4). Catalysed by adenylosuccinate synthase: BCIN_09g02210.
Step 2: N6-(1,2-Dicarboxyethyl)-AMP => AMP. N6-(1,2-Dicarboxyethyl)-AMP <=> Fumarate + AMP (R01083, EC 4.3.2.2). Catalysed by adenylosuccinate lyase: BCIN_13g03880.
Step 3: AMP <=> ADP. ATP + AMP <=> 2 ADP (R00127, EC 2.7.4.3). Catalysed by adenylate kinase: Bcadk1 (BCIN_02g02610); adenylate kinase: Bcfap7 (BCIN_03g06050). Alternatively: Nucleoside triphosphate + AMP <=> NDP + ADP (R00333, EC 2.7.4.10). Catalysed by nucleoside-triphosphate--adenylate kinase: BCIN_05g03250.
Step 4: ADP <=> ATP. ATP + NDP <=> ADP + Nucleoside triphosphate (R00331, EC 2.7.4.6). Catalysed by nucleoside-diphosphate kinase: Bcynk1.

## Guanine ribonucleotide biosynthesis, IMP => GDP,GTP (module M00050, complete in this genome)
Step 1: IMP => Xanthosine 5'-phosphate. IMP + NAD+ + H2O <=> Xanthosine 5'-phosphate + NADH + H+ (R01130, EC 1.1.1.205). Catalysed by IMP dehydrogenase: BCIN_05g08280.
Step 2: Xanthosine 5'-phosphate => GMP. ATP + Xanthosine 5'-phosphate + Ammonia <=> AMP + Diphosphate + GMP (R01230, EC 6.3.5.2). Catalysed by GMP synthase (glutamine-hydrolysing): Bcgua1 (BCIN_12g00190). Alternatively: ATP + Xanthosine 5'-phosphate + L-Glutamine + H2O <=> AMP + Diphosphate + GMP + L-Glutamate (R01231, EC 6.3.5.2). Catalysed by GMP synthase (glutamine-hydrolysing): Bcgua1.
Step 3: GMP <=> GDP. ATP + GMP <=> ADP + GDP (R00332, EC 2.7.4.8). Catalysed by guanylate kinase: Bcguk1 (BCIN_04g05910).
Step 4: GDP <=> GTP. ATP + GDP <=> ADP + GTP (R00330, EC 2.7.4.6). Catalysed by nucleoside-diphosphate kinase: Bcynk1.

## Pyrimidine ribonucleotide biosynthesis, UMP => UDP/UTP,CDP/CTP (module M00052, complete in this genome)
Step 1: UMP <=> UDP. ATP + UMP <=> ADP + UDP (R00158, EC 2.7.4.14). Catalysed by UMP-CMP kinase: BCIN_01g09550, BCIN_14g02310.
Step 2: UDP <=> UTP. ATP + UDP <=> ADP + UTP (R00156, EC 2.7.4.6). Catalysed by nucleoside-diphosphate kinase: Bcynk1.
Step 3: UTP => CTP. ATP + UTP + Ammonia <=> ADP + Orthophosphate + CTP (R00571, EC 6.3.4.2). Catalysed by CTP synthase: BCIN_07g05890. Alternatively: ATP + UTP + L-Glutamine + H2O <=> ADP + Orthophosphate + CTP + L-Glutamate (R00573, EC 6.3.4.2). Catalysed by CTP synthase: BCIN_07g05890.
Step 4: CTP <=> CDP. ATP + CDP <=> ADP + CTP (R00570, EC 2.7.4.6). Catalysed by nucleoside-diphosphate kinase: Bcynk1.

## Adenine ribonucleotide degradation, AMP => Urate (module M00958, partly present)
Step 1: AMP => IMP. AMP + H2O <=> IMP + Ammonia (R00181, EC 3.5.4.6). Catalysed by AMP deaminase: Bcamd1 (BCIN_15g02510).
Step 2: IMP => Inosine. IMP + H2O <=> Inosine + Orthophosphate (R01126, EC 3.1.3.99, 3.1.3.-). Catalysed by IMP and pyridine-specific 5'-nucleotidase: Bcisn1 (BCIN_08g04420).
Step 3: From the substrate of step 1: AMP => Adenosine. Reaction R00183. No gene is listed for this step.
Step 4: Adenosine => Inosine. Adenosine + H2O <=> Inosine + Ammonia (R01560, EC 3.5.4.4). Catalysed by adenosine deaminase CECR1: BCIN_02g03040, BCIN_03g04890, BCIN_14g01540.
Step 5: Inosine <=> Hypoxanthine. Reaction R01863. No gene is listed for this step.
Step 6: Hypoxanthine => Xanthine. Hypoxanthine + NAD+ + H2O <=> Xanthine + NADH + H+ (R01768, EC 1.17.1.4). Catalysed by xanthine dehydrogenase/oxidase: BCIN_12g02310, BCIN_14g05060. Alternatively: Hypoxanthine + Oxygen + H2O <=> Xanthine + Hydrogen peroxide (R01769, EC 1.17.3.2). Catalysed by xanthine dehydrogenase/oxidase: BCIN_12g02310, BCIN_14g05060.
Step 7: Xanthine => Urate. Xanthine + NAD+ + H2O <=> Urate + NADH + H+ (R02103, EC 1.17.1.4). Catalysed by xanthine dehydrogenase/oxidase: BCIN_12g02310, BCIN_14g05060. Alternatively: Xanthine + H2O + Oxygen <=> Urate + Hydrogen peroxide (R02107, EC 1.17.3.2). Catalysed by xanthine dehydrogenase/oxidase: BCIN_12g02310, BCIN_14g05060.

## Further reactions
- Guanine => Xanthine. Guanine + H2O <=> Xanthine + Ammonia (R01676, EC 3.5.4.3). Catalysed by guanine deaminase: BCIN_01g00650, BCIN_11g05740.
- ADP => AMP. ADP + H2O <=> AMP + Orthophosphate (R00122, EC 3.6.1.5). Catalysed by Golgi apyrase: BCIN_12g02700.
- Adenine <=> AMP. AMP + Diphosphate <=> Adenine + 5-Phospho-alpha-D-ribose 1-diphosphate (R00190, EC 2.4.2.7). Catalysed by adenine phosphoribosyltransferase: BCIN_05g00480.
- Adenine => Hypoxanthine. Adenine + H2O <=> Hypoxanthine + Ammonia (R01244, EC 3.5.4.2). Catalysed by adenine deaminase: Bcaah1 (BCIN_03g00860).
- GDP => GMP. GDP + H2O <=> GMP + Orthophosphate (R00328, EC 3.6.1.5). Catalysed by Golgi apyrase: BCIN_12g02700.
- dGMP => Deoxyguanosine. dGMP + H2O <=> Deoxyguanosine + Orthophosphate (R01968, EC 3.1.3.89). Catalysed by 5'-deoxynucleotidase: BCIN_15g04370.
- dGMP <=> dGDP. ATP + dGMP <=> ADP + dGDP (R02090, EC 2.7.4.8). Catalysed by guanylate kinase: Bcguk1.
- CDP => CMP. CDP + H2O <=> CMP + Orthophosphate (R00514, EC 3.6.1.5). Catalysed by Golgi apyrase: BCIN_12g02700.
- Cytosine => Uracil. Cytosine + H2O <=> Uracil + Ammonia (R00974, EC 3.5.4.1). Catalysed by cytosine/creatinine deaminase: Bcfcy1 (BCIN_06g06290).
- Uracil => UMP. UMP + Diphosphate <=> Uracil + 5-Phospho-alpha-D-ribose 1-diphosphate (R00966, EC 2.4.2.9). Catalysed by uracil phosphoribosyltransferase: Bcfur1 (BCIN_03g06220), BCIN_08g02430.
- Uridine => UMP. ATP + Uridine <=> ADP + UMP (R00964, EC 2.7.1.48). Catalysed by uridine kinase: BCIN_12g03720.
- Uridine => UMP. GTP + Uridine <=> GDP + UMP (R00968, EC 2.7.1.48). Catalysed by uridine kinase: BCIN_12g03720.
- Uridine => Uracil. Uridine + H2O <=> Uracil + D-Ribose (R01080, EC 3.2.2.3). Catalysed by uridine nucleosidase: Bcurh1 (BCIN_03g08350).
- Cytidine => CMP. ATP + Cytidine <=> ADP + CMP (R00513, EC 2.7.1.48). Catalysed by uridine kinase: BCIN_12g03720.
- CMP <=> CDP. ATP + CMP <=> ADP + CDP (R00512, EC 2.7.4.14). Catalysed by UMP-CMP kinase: BCIN_01g09550, BCIN_14g02310.
- Cytidine => CMP. GTP + Cytidine <=> GDP + CMP (R00517, EC 2.7.1.48). Catalysed by uridine kinase: BCIN_12g03720.
- Cytidine => Uridine. Cytidine + H2O <=> Uridine + Ammonia (R01878, EC 3.5.4.5). Catalysed by cytidine deaminase: Bccdd1 (BCIN_15g00510).
- dCMP => dUMP. dCMP + H2O <=> dUMP + Ammonia (R01663, EC 3.5.4.12). Catalysed by dCMP deaminase: Bcdcd1 (BCIN_09g04720).
- dUMP => dUDP. ATP + dUMP <=> ADP + dUDP (R02098, EC 2.7.4.9). Catalysed by dTMP kinase: Bccdc8.
- dUMP => Deoxyuridine. dUMP + H2O <=> Deoxyuridine + Orthophosphate (R02102, EC 3.1.3.89). Catalysed by 5'-deoxynucleotidase: BCIN_15g04370.
- dCMP => Deoxycytidine. dCMP + H2O <=> Deoxycytidine + Orthophosphate (R01664, EC 3.1.3.89). Catalysed by 5'-deoxynucleotidase: BCIN_15g04370.
- dCMP <=> dCDP. ATP + dCMP <=> ADP + dCDP (R01665, EC 2.7.4.14). Catalysed by UMP-CMP kinase: BCIN_01g09550, BCIN_14g02310.
- Deoxycytidine => Deoxyuridine. Deoxycytidine + H2O <=> Deoxyuridine + Ammonia (R02485, EC 3.5.4.5). Catalysed by cytidine deaminase: Bccdd1.
- dTMP => Thymidine. dTMP + H2O <=> Thymidine + Orthophosphate (R01569, EC 3.1.3.89). Catalysed by 5'-deoxynucleotidase: BCIN_15g04370.
- dTDP => dTMP. dTDP + H2O <=> dTMP + Orthophosphate (R02092, EC 3.6.1.5). Catalysed by Golgi apyrase: BCIN_12g02700.
- dTTP => dTDP. dTTP + H2O <=> dTDP + Orthophosphate (R02095, EC 3.6.1.5). Catalysed by Golgi apyrase: BCIN_12g02700.
- dTTP => dTMP. dTTP + H2O <=> dTMP + Diphosphate (R11323, EC 3.6.1.-). Catalysed by nucleoside triphosphate pyrophosphatase: BCIN_05g01740.
- Adenosine <=> AMP. ATP + Adenosine <=> ADP + AMP (R00185, EC 2.7.1.20). Catalysed by adenosine kinase: Bcado1 (BCIN_03g02520).
- ATP => ADP. ATP + H2O <=> ADP + Orthophosphate (R00086, EC 3.6.1.5). Catalysed by Golgi apyrase: BCIN_12g02700.
- GTP => GDP. GTP + H2O <=> GDP + Orthophosphate (R00335, EC 3.6.1.5). Catalysed by Golgi apyrase: BCIN_12g02700.
- UTP => UDP. UTP + H2O <=> UDP + Orthophosphate (R00159, EC 3.6.1.5). Catalysed by Golgi apyrase: BCIN_12g02700.
- UTP => UMP. UTP + H2O <=> UMP + Diphosphate (R00662, EC 3.6.1.-). Catalysed by nucleoside triphosphate pyrophosphatase: BCIN_05g01740.
- CTP => CMP. CTP + H2O <=> CMP + Diphosphate (R00515, EC 3.6.1.-). Catalysed by nucleoside triphosphate pyrophosphatase: BCIN_05g01740.
- CTP => CDP. CTP + H2O <=> CDP + Orthophosphate (R00569, EC 3.6.1.5). Catalysed by Golgi apyrase: BCIN_12g02700.
- XTP => Xanthosine 5'-phosphate. XTP + H2O <=> Xanthosine 5'-phosphate + Diphosphate (R02720, EC 3.6.1.66). Catalysed by XTP/dITP diphosphohydrolase: Bcham1 (BCIN_03g06060).
- dIDP <=> dITP. ATP + dIDP <=> ADP + dITP (R03530, EC 2.7.4.6). Catalysed by nucleoside-diphosphate kinase: Bcynk1.
- dITP => 2'-Deoxyinosine 5'-phosphate. dITP + H2O <=> 2'-Deoxyinosine 5'-phosphate + Diphosphate (R03531, EC 3.6.1.66). Catalysed by XTP/dITP diphosphohydrolase: Bcham1.
- 2'-Deoxyinosine 5'-phosphate => Deoxyinosine. 2'-Deoxyinosine 5'-phosphate + H2O <=> Deoxyinosine + Orthophosphate (R12958, EC 3.1.3.89). Catalysed by 5'-deoxynucleotidase: BCIN_15g04370.
- ITP => IDP. ITP + H2O <=> IDP + Orthophosphate (R00719, EC 3.6.1.5). Catalysed by Golgi apyrase: BCIN_12g02700.
- IDP <=> ITP. ATP + IDP <=> ADP + ITP (R00722, EC 2.7.4.6). Catalysed by nucleoside-diphosphate kinase: Bcynk1.
- IDP => IMP. IDP + H2O <=> IMP + Orthophosphate (R00961, EC 3.6.1.5). Catalysed by Golgi apyrase: BCIN_12g02700.
- dAMP <=> dADP. ATP + dAMP <=> ADP + dADP (R01547, EC 2.7.4.3). Catalysed by adenylate kinase: Bcadk1; adenylate kinase: Bcfap7.
- dAMP => Deoxyadenosine. dAMP + H2O <=> Deoxyadenosine + Orthophosphate (R02088, EC 3.1.3.89). Catalysed by 5'-deoxynucleotidase: BCIN_15g04370.
- Deoxyadenosine => Deoxyinosine. Deoxyadenosine + H2O <=> Deoxyinosine + Ammonia (R02556, EC 3.5.4.4). Catalysed by adenosine deaminase CECR1: BCIN_02g03040, BCIN_03g04890, BCIN_14g01540.

## Modules complete in this genome
- Adenine ribonucleotide biosynthesis, IMP => ADP,ATP (M00049)
- Guanine ribonucleotide biosynthesis, IMP => GDP,GTP (M00050)
- Pyrimidine ribonucleotide biosynthesis, UMP => UDP/UTP,CDP/CTP (M00052)
- Deoxyribonucleotide biosynthesis, ADP/GDP/CDP/UDP => dATP/dGTP/dCTP/dUTP (M00053)
- Pyrimidine deoxyribonucleotide biosynthesis, UDP => dTTP (M00938)
